A KEGG organism pathway
Organism: Cupriavidus pinatubonensis JMP134 (Prokaryotes > Bacteria > Betaproteobacteria > Cupriavidus)
Genes are placed on KEGG's reference pathway by orthology. The organism may not use every step.

## Reaction sequence 1
1) Acetyl-[acyl-carrier protein] + Malonyl-[acyl-carrier protein] => Acetoacetyl-[acp]. Acetyl-[acyl-carrier protein] + Malonyl-[acyl-carrier protein] <=> Acetoacetyl-[acp] + CO2 + Acyl-carrier protein (R04355, EC 2.3.1.179, 2.3.1.41). Catalysed by 3-oxoacyl-[acyl-carrier-protein] synthase I: Reut_B3927; 3-oxoacyl-[acyl-carrier-protein] synthase II: Reut_A2261.
2) Acetoacetyl-[acp] => (3R)-3-Hydroxybutanoyl-[acyl-carrier protein]. (3R)-3-Hydroxybutanoyl-[acyl-carrier protein] + NADP+ <=> Acetoacetyl-[acp] + NADPH + H+ (R04533, EC 1.1.1.100). Catalysed by 3-oxoacyl-[acyl-carrier protein] reductase: Reut_A1570, Reut_A1622, Reut_A2263, Reut_A2505, Reut_A2616, Reut_A2858, Reut_B3486, Reut_B3848, Reut_B3871, Reut_B3935, Reut_B4170, Reut_B4557, Reut_B4754, Reut_C6224, Reut_C6276, Reut_C6404.
3) (3R)-3-Hydroxybutanoyl-[acyl-carrier protein] => But-2-enoyl-[acyl-carrier protein]. (3R)-3-Hydroxybutanoyl-[acyl-carrier protein] <=> But-2-enoyl-[acyl-carrier protein] + H2O (R04428, EC 4.2.1.59). Catalysed by 3-hydroxyacyl-[acyl-carrier-protein] dehydratase: Reut_A1870.
4) But-2-enoyl-[acyl-carrier protein] => Butyryl-[acp]. Butyryl-[acp] + NAD+ <=> But-2-enoyl-[acyl-carrier protein] + NADH + H+ (R04429, EC 1.3.1.9). Catalysed by enoyl-[acyl-carrier protein] reductase I: Reut_A0628, Reut_A2130. Alternatively: Butyryl-[acp] + NADP+ <=> But-2-enoyl-[acyl-carrier protein] + NADPH + H+ (R04430, EC 1.3.1.10). Catalysed by enoyl-[acyl-carrier protein] reductase I: Reut_A0628, Reut_A2130.
5) Butyryl-[acp] + Malonyl-[acyl-carrier protein] => 3-Oxohexanoyl-[acp]. Butyryl-[acp] + Malonyl-[acyl-carrier protein] <=> 3-Oxohexanoyl-[acp] + CO2 + Acyl-carrier protein (R04952, EC 2.3.1.179, 2.3.1.41). Catalysed by 3-oxoacyl-[acyl-carrier-protein] synthase I: Reut_B3927; 3-oxoacyl-[acyl-carrier-protein] synthase II: Reut_A2261.
6) 3-Oxohexanoyl-[acp] => (3R)-3-Hydroxyhexanoyl-[acyl-carrier protein]. (3R)-3-Hydroxyhexanoyl-[acyl-carrier protein] + NADP+ <=> 3-Oxohexanoyl-[acp] + NADPH + H+ (R04953, EC 1.1.1.100). Catalysed by 3-oxoacyl-[acyl-carrier protein] reductase: Reut_A1570, Reut_A1622, Reut_A2263, Reut_A2505, Reut_A2616, Reut_A2858, Reut_B3486, Reut_B3848, Reut_B3871, Reut_B3935, Reut_B4170, Reut_B4557, Reut_B4754, Reut_C6224, Reut_C6276, Reut_C6404.
7) (3R)-3-Hydroxyhexanoyl-[acyl-carrier protein] => trans-Hex-2-enoyl-[acp]. (3R)-3-Hydroxyhexanoyl-[acyl-carrier protein] <=> trans-Hex-2-enoyl-[acp] + H2O (R04954, EC 4.2.1.59). Catalysed by 3-hydroxyacyl-[acyl-carrier-protein] dehydratase: Reut_A1870.
8) trans-Hex-2-enoyl-[acp] => Hexanoyl-[acp]. Hexanoyl-[acp] + NAD+ <=> trans-Hex-2-enoyl-[acp] + NADH + H+ (R04955, EC 1.3.1.9). Catalysed by enoyl-[acyl-carrier protein] reductase I: Reut_A0628, Reut_A2130. Alternatively: Hexanoyl-[acp] + NADP+ <=> trans-Hex-2-enoyl-[acp] + NADPH + H+ (R04956, EC 1.3.1.10). Catalysed by enoyl-[acyl-carrier protein] reductase I: Reut_A0628, Reut_A2130.
9) Hexanoyl-[acp] + Malonyl-[acyl-carrier protein] => 3-Oxooctanoyl-[acp]. Hexanoyl-[acp] + Malonyl-[acyl-carrier protein] <=> 3-Oxooctanoyl-[acp] + CO2 + Acyl-carrier protein (R04957, EC 2.3.1.179, 2.3.1.41). Catalysed by 3-oxoacyl-[acyl-carrier-protein] synthase I: Reut_B3927; 3-oxoacyl-[acyl-carrier-protein] synthase II: Reut_A2261.
10) 3-Oxooctanoyl-[acp] => (3R)-3-Hydroxyoctanoyl-[acyl-carrier protein]. (3R)-3-Hydroxyoctanoyl-[acyl-carrier protein] + NADP+ <=> 3-Oxooctanoyl-[acp] + NADPH + H+ (R04536, EC 1.1.1.100). Catalysed by 3-oxoacyl-[acyl-carrier protein] reductase: Reut_A1570, Reut_A1622, Reut_A2263, Reut_A2505, Reut_A2616, Reut_A2858, Reut_B3486, Reut_B3848, Reut_B3871, Reut_B3935, Reut_B4170, Reut_B4557, Reut_B4754, Reut_C6224, Reut_C6276, Reut_C6404.
11) (3R)-3-Hydroxyoctanoyl-[acyl-carrier protein] => trans-Oct-2-enoyl-[acp]. (3R)-3-Hydroxyoctanoyl-[acyl-carrier protein] <=> trans-Oct-2-enoyl-[acp] + H2O (R04537, EC 4.2.1.59). Catalysed by 3-hydroxyacyl-[acyl-carrier-protein] dehydratase: Reut_A1870.
12) trans-Oct-2-enoyl-[acp] => Octanoyl-[acp]. Octanoyl-[acp] + NAD+ <=> trans-Oct-2-enoyl-[acp] + NADH + H+ (R04958, EC 1.3.1.9). Catalysed by enoyl-[acyl-carrier protein] reductase I: Reut_A0628, Reut_A2130. Alternatively: Octanoyl-[acp] + NADP+ <=> trans-Oct-2-enoyl-[acp] + NADPH + H+ (R04959, EC 1.3.1.10). Catalysed by enoyl-[acyl-carrier protein] reductase I: Reut_A0628, Reut_A2130.
13) Octanoyl-[acp] + Malonyl-[acyl-carrier protein] => 3-Oxodecanoyl-[acp]. Octanoyl-[acp] + Malonyl-[acyl-carrier protein] <=> 3-Oxodecanoyl-[acp] + CO2 + Acyl-carrier protein (R04960, EC 2.3.1.179, 2.3.1.41). Catalysed by 3-oxoacyl-[acyl-carrier-protein] synthase I: Reut_B3927; 3-oxoacyl-[acyl-carrier-protein] synthase II: Reut_A2261.
14) 3-Oxodecanoyl-[acp] => (3R)-3-Hydroxydecanoyl-[acyl-carrier protein]. (3R)-3-Hydroxydecanoyl-[acyl-carrier protein] + NADP+ <=> 3-Oxodecanoyl-[acp] + NADPH (R04534, EC 1.1.1.100). Catalysed by 3-oxoacyl-[acyl-carrier protein] reductase: Reut_A1570, Reut_A1622, Reut_A2263, Reut_A2505, Reut_A2616, Reut_A2858, Reut_B3486, Reut_B3848, Reut_B3871, Reut_B3935, Reut_B4170, Reut_B4557, Reut_B4754, Reut_C6224, Reut_C6276, Reut_C6404.
15) (3R)-3-Hydroxydecanoyl-[acyl-carrier protein] => trans-Dec-2-enoyl-[acp]. (3R)-3-Hydroxydecanoyl-[acyl-carrier protein] <=> trans-Dec-2-enoyl-[acp] + H2O (R04535, EC 4.2.1.59). Catalysed by 3-hydroxyacyl-[acyl-carrier-protein] dehydratase: Reut_A1870.
16) trans-Dec-2-enoyl-[acp] => Decanoyl-[acp]. Decanoyl-[acp] + NAD+ <=> trans-Dec-2-enoyl-[acp] + NADH + H+ (R04961, EC 1.3.1.9). Catalysed by enoyl-[acyl-carrier protein] reductase I: Reut_A0628, Reut_A2130. Alternatively: Decanoyl-[acp] + NADP+ <=> trans-Dec-2-enoyl-[acp] + NADPH + H+ (R04962, EC 1.3.1.10). Catalysed by enoyl-[acyl-carrier protein] reductase I: Reut_A0628, Reut_A2130.
17) Decanoyl-[acp] + Malonyl-[acyl-carrier protein] => 3-Oxododecanoyl-[acp]. Decanoyl-[acp] + Malonyl-[acyl-carrier protein] <=> 3-Oxododecanoyl-[acp] + CO2 + Acyl-carrier protein (R04963, EC 2.3.1.179, 2.3.1.41). Catalysed by 3-oxoacyl-[acyl-carrier-protein] synthase I: Reut_B3927; 3-oxoacyl-[acyl-carrier-protein] synthase II: Reut_A2261.
18) 3-Oxododecanoyl-[acp] => (3R)-3-Hydroxydodecanoyl-[acyl-carrier protein]. (3R)-3-Hydroxydodecanoyl-[acyl-carrier protein] + NADP+ <=> 3-Oxododecanoyl-[acp] + NADPH + H+ (R04964, EC 1.1.1.100). Catalysed by 3-oxoacyl-[acyl-carrier protein] reductase: Reut_A1570, Reut_A1622, Reut_A2263, Reut_A2505, Reut_A2616, Reut_A2858, Reut_B3486, Reut_B3848, Reut_B3871, Reut_B3935, Reut_B4170, Reut_B4557, Reut_B4754, Reut_C6224, Reut_C6276, Reut_C6404.
19) (3R)-3-Hydroxydodecanoyl-[acyl-carrier protein] => trans-Dodec-2-enoyl-[acp]. (3R)-3-Hydroxydodecanoyl-[acyl-carrier protein] <=> trans-Dodec-2-enoyl-[acp] + H2O (R04965, EC 4.2.1.59). Catalysed by 3-hydroxyacyl-[acyl-carrier-protein] dehydratase: Reut_A1870.
20) trans-Dodec-2-enoyl-[acp] => Dodecanoyl-[acyl-carrier protein]. Dodecanoyl-[acyl-carrier protein] + NAD+ <=> trans-Dodec-2-enoyl-[acp] + NADH + H+ (R04724, EC 1.3.1.9). Catalysed by enoyl-[acyl-carrier protein] reductase I: Reut_A0628, Reut_A2130. Alternatively: Dodecanoyl-[acyl-carrier protein] + NADP+ <=> trans-Dodec-2-enoyl-[acp] + NADPH + H+ (R04725, EC 1.3.1.10). Catalysed by enoyl-[acyl-carrier protein] reductase I: Reut_A0628, Reut_A2130.
21) Dodecanoyl-[acyl-carrier protein] + Malonyl-[acyl-carrier protein] => 3-Oxotetradecanoyl-[acp]. Dodecanoyl-[acyl-carrier protein] + Malonyl-[acyl-carrier protein] <=> 3-Oxotetradecanoyl-[acp] + CO2 + Acyl-carrier protein (R04726, EC 2.3.1.179, 2.3.1.41). Catalysed by 3-oxoacyl-[acyl-carrier-protein] synthase I: Reut_B3927; 3-oxoacyl-[acyl-carrier-protein] synthase II: Reut_A2261.
22) 3-Oxotetradecanoyl-[acp] => (3R)-3-Hydroxytetradecanoyl-[acyl-carrier protein]. (3R)-3-Hydroxytetradecanoyl-[acyl-carrier protein] + NADP+ <=> 3-Oxotetradecanoyl-[acp] + NADPH + H+ (R04566, EC 1.1.1.100). Catalysed by 3-oxoacyl-[acyl-carrier protein] reductase: Reut_A1570, Reut_A1622, Reut_A2263, Reut_A2505, Reut_A2616, Reut_A2858, Reut_B3486, Reut_B3848, Reut_B3871, Reut_B3935, Reut_B4170, Reut_B4557, Reut_B4754, Reut_C6224, Reut_C6276, Reut_C6404.
23) (3R)-3-Hydroxytetradecanoyl-[acyl-carrier protein] => trans-Tetradec-2-enoyl-[acp]. (3R)-3-Hydroxytetradecanoyl-[acyl-carrier protein] <=> trans-Tetradec-2-enoyl-[acp] + H2O (R04568, EC 4.2.1.59). Catalysed by 3-hydroxyacyl-[acyl-carrier-protein] dehydratase: Reut_A1870.
24) trans-Tetradec-2-enoyl-[acp] => Tetradecanoyl-[acp]. Tetradecanoyl-[acp] + NAD+ <=> trans-Tetradec-2-enoyl-[acp] + NADH + H+ (R04966, EC 1.3.1.9). Catalysed by enoyl-[acyl-carrier protein] reductase I: Reut_A0628, Reut_A2130. Alternatively: Tetradecanoyl-[acp] + NADP+ <=> trans-Tetradec-2-enoyl-[acp] + NADPH + H+ (R04967, EC 1.3.1.10). Catalysed by enoyl-[acyl-carrier protein] reductase I: Reut_A0628, Reut_A2130.
25) Tetradecanoyl-[acp] + Malonyl-[acyl-carrier protein] => 3-Oxohexadecanoyl-[acp]. Tetradecanoyl-[acp] + Malonyl-[acyl-carrier protein] <=> 3-Oxohexadecanoyl-[acp] + CO2 + Acyl-carrier protein (R04968, EC 2.3.1.179, 2.3.1.41). Catalysed by 3-oxoacyl-[acyl-carrier-protein] synthase I: Reut_B3927; 3-oxoacyl-[acyl-carrier-protein] synthase II: Reut_A2261.
26) 3-Oxohexadecanoyl-[acp] => (3R)-3-Hydroxypalmitoyl-[acyl-carrier protein]. (3R)-3-Hydroxypalmitoyl-[acyl-carrier protein] + NADP+ <=> 3-Oxohexadecanoyl-[acp] + NADPH + H+ (R04543, EC 1.1.1.100). Catalysed by 3-oxoacyl-[acyl-carrier protein] reductase: Reut_A1570, Reut_A1622, Reut_A2263, Reut_A2505, Reut_A2616, Reut_A2858, Reut_B3486, Reut_B3848, Reut_B3871, Reut_B3935, Reut_B4170, Reut_B4557, Reut_B4754, Reut_C6224, Reut_C6276, Reut_C6404.
27) (3R)-3-Hydroxypalmitoyl-[acyl-carrier protein] => trans-Hexadec-2-enoyl-[acp]. (3R)-3-Hydroxypalmitoyl-[acyl-carrier protein] <=> trans-Hexadec-2-enoyl-[acp] + H2O (R04544, EC 4.2.1.59). Catalysed by 3-hydroxyacyl-[acyl-carrier-protein] dehydratase: Reut_A1870.
28) trans-Hexadec-2-enoyl-[acp] => Hexadecanoyl-[acp]. Hexadecanoyl-[acp] + NAD+ <=> trans-Hexadec-2-enoyl-[acp] + NADH + H+ (R04969, EC 1.3.1.9). Catalysed by enoyl-[acyl-carrier protein] reductase I: Reut_A0628, Reut_A2130. Alternatively: Hexadecanoyl-[acp] + NADP+ <=> trans-Hexadec-2-enoyl-[acp] + NADPH + H+ (R04970, EC 1.3.1.10). Catalysed by enoyl-[acyl-carrier protein] reductase I: Reut_A0628, Reut_A2130.

## Reaction sequence 2
1) Palmitoyl-CoA => trans-Hexadec-2-enoyl-CoA. Palmitoyl-CoA + FAD <=> trans-Hexadec-2-enoyl-CoA + FADH2 (R01279, EC 1.3.8.7, 1.3.8.8). Catalysed by acyl-CoA dehydrogenase: Reut_A1002, Reut_B3515, Reut_B3542, Reut_B3556, Reut_B4154, Reut_B4519, Reut_B4562, Reut_B4628, Reut_B5206, Reut_B5285, Reut_B5288, Reut_B5361, Reut_C6297, Reut_C6366; long-chain-acyl-CoA dehydrogenase: Reut_B3500, Reut_B3552, Reut_B4166, Reut_B4753.
2) trans-Hexadec-2-enoyl-CoA <=> (S)-3-Hydroxyhexadecanoyl-CoA. (S)-3-Hydroxyhexadecanoyl-CoA <=> trans-Hexadec-2-enoyl-CoA + H2O (R04738, EC 4.2.1.17). Catalysed by enoyl-CoA hydratase: Reut_A3010.
3) (S)-3-Hydroxyhexadecanoyl-CoA <=> 3-Oxopalmitoyl-CoA. (S)-3-Hydroxyhexadecanoyl-CoA + NAD+ <=> 3-Oxopalmitoyl-CoA + NADH + H+ (R04737, EC 1.1.1.35). Catalysed by 3-hydroxyacyl-CoA dehydrogenase: Reut_A0447, Reut_A1405, Reut_B3873, Reut_B4799.
4) 3-Oxopalmitoyl-CoA <=> Tetradecanoyl-CoA + Acetyl-CoA. Tetradecanoyl-CoA + Acetyl-CoA <=> CoA + 3-Oxopalmitoyl-CoA (R03991, EC 2.3.1.16). Catalysed by acetyl-CoA acyltransferase: Reut_A0448, Reut_A1407, Reut_A1565, Reut_A1572, Reut_A1669, Reut_B3611, Reut_C6062.
5) Tetradecanoyl-CoA => trans-Tetradec-2-enoyl-CoA. Tetradecanoyl-CoA + FAD <=> trans-Tetradec-2-enoyl-CoA + FADH2 (R03990, EC 1.3.8.7, 1.3.8.8). Catalysed by acyl-CoA dehydrogenase: Reut_A1002, Reut_B3515, Reut_B3542, Reut_B3556, Reut_B4154, Reut_B4519, Reut_B4562, Reut_B4628, Reut_B5206, Reut_B5285, Reut_B5288, Reut_B5361, Reut_C6297, Reut_C6366; long-chain-acyl-CoA dehydrogenase: Reut_B3500, Reut_B3552, Reut_B4166, Reut_B4753.
6) trans-Tetradec-2-enoyl-CoA <=> (S)-3-Hydroxytetradecanoyl-CoA. (S)-3-Hydroxytetradecanoyl-CoA <=> trans-Tetradec-2-enoyl-CoA + H2O (R04740, EC 4.2.1.17). Catalysed by enoyl-CoA hydratase: Reut_A3010.
7) (S)-3-Hydroxytetradecanoyl-CoA <=> 3-Oxotetradecanoyl-CoA. (S)-3-Hydroxytetradecanoyl-CoA + NAD+ <=> 3-Oxotetradecanoyl-CoA + NADH (R04739, EC 1.1.1.35). Catalysed by 3-hydroxyacyl-CoA dehydrogenase: Reut_A0447, Reut_A1405, Reut_B3873, Reut_B4799.
8) 3-Oxotetradecanoyl-CoA <=> Lauroyl-CoA + Acetyl-CoA. Lauroyl-CoA + Acetyl-CoA <=> CoA + 3-Oxotetradecanoyl-CoA (R03858, EC 2.3.1.16). Catalysed by acetyl-CoA acyltransferase: Reut_A0448, Reut_A1407, Reut_A1565, Reut_A1572, Reut_A1669, Reut_B3611, Reut_C6062.
9) Lauroyl-CoA => 2-trans-Dodecenoyl-CoA. Lauroyl-CoA + FAD <=> 2-trans-Dodecenoyl-CoA + FADH2 (R03857, EC 1.3.8.7, 1.3.8.8). Catalysed by acyl-CoA dehydrogenase: Reut_A1002, Reut_B3515, Reut_B3542, Reut_B3556, Reut_B4154, Reut_B4519, Reut_B4562, Reut_B4628, Reut_B5206, Reut_B5285, Reut_B5288, Reut_B5361, Reut_C6297, Reut_C6366; long-chain-acyl-CoA dehydrogenase: Reut_B3500, Reut_B3552, Reut_B4166, Reut_B4753.
10) 2-trans-Dodecenoyl-CoA <=> (S)-3-Hydroxydodecanoyl-CoA. (S)-3-Hydroxydodecanoyl-CoA <=> 2-trans-Dodecenoyl-CoA + H2O (R04170, EC 4.2.1.17). Catalysed by enoyl-CoA hydratase: Reut_A3010.
11) (S)-3-Hydroxydodecanoyl-CoA <=> 3-Oxododecanoyl-CoA. (S)-3-Hydroxydodecanoyl-CoA + NAD+ <=> 3-Oxododecanoyl-CoA + NADH + H+ (R04741, EC 1.1.1.35). Catalysed by 3-hydroxyacyl-CoA dehydrogenase: Reut_A0447, Reut_A1405, Reut_B3873, Reut_B4799.
12) 3-Oxododecanoyl-CoA <=> Decanoyl-CoA + Acetyl-CoA. Decanoyl-CoA + Acetyl-CoA <=> CoA + 3-Oxododecanoyl-CoA (R04742, EC 2.3.1.16). Catalysed by acetyl-CoA acyltransferase: Reut_A0448, Reut_A1407, Reut_A1565, Reut_A1572, Reut_A1669, Reut_B3611, Reut_C6062.
13) Decanoyl-CoA => trans-Dec-2-enoyl-CoA. Decanoyl-CoA + FAD <=> trans-Dec-2-enoyl-CoA + FADH2 (R04754, EC 1.3.8.7, 1.3.8.8). Catalysed by acyl-CoA dehydrogenase: Reut_A1002, Reut_B3515, Reut_B3542, Reut_B3556, Reut_B4154, Reut_B4519, Reut_B4562, Reut_B4628, Reut_B5206, Reut_B5285, Reut_B5288, Reut_B5361, Reut_C6297, Reut_C6366; long-chain-acyl-CoA dehydrogenase: Reut_B3500, Reut_B3552, Reut_B4166, Reut_B4753.
14) trans-Dec-2-enoyl-CoA <=> (S)-Hydroxydecanoyl-CoA. (S)-Hydroxydecanoyl-CoA <=> trans-Dec-2-enoyl-CoA + H2O (R04744, EC 4.2.1.17). Catalysed by enoyl-CoA hydratase: Reut_A3010.
15) (S)-Hydroxydecanoyl-CoA <=> 3-Oxodecanoyl-CoA. (S)-Hydroxydecanoyl-CoA + NAD+ <=> 3-Oxodecanoyl-CoA + NADH + H+ (R04743, EC 1.1.1.35). Catalysed by 3-hydroxyacyl-CoA dehydrogenase: Reut_A0447, Reut_A1405, Reut_B3873, Reut_B4799.
16) 3-Oxodecanoyl-CoA <=> Octanoyl-CoA + Acetyl-CoA. Octanoyl-CoA + Acetyl-CoA <=> CoA + 3-Oxodecanoyl-CoA (R03778, EC 2.3.1.16). Catalysed by acetyl-CoA acyltransferase: Reut_A0448, Reut_A1407, Reut_A1565, Reut_A1572, Reut_A1669, Reut_B3611, Reut_C6062.
17) Octanoyl-CoA => trans-Oct-2-enoyl-CoA. Octanoyl-CoA + FAD <=> trans-Oct-2-enoyl-CoA + FADH2 (R03777, EC 1.3.8.7, 1.3.8.8). Catalysed by acyl-CoA dehydrogenase: Reut_A1002, Reut_B3515, Reut_B3542, Reut_B3556, Reut_B4154, Reut_B4519, Reut_B4562, Reut_B4628, Reut_B5206, Reut_B5285, Reut_B5288, Reut_B5361, Reut_C6297, Reut_C6366; long-chain-acyl-CoA dehydrogenase: Reut_B3500, Reut_B3552, Reut_B4166, Reut_B4753.
18) trans-Oct-2-enoyl-CoA <=> (S)-3-Hydroxyoctanoyl-CoA. (S)-3-Hydroxyoctanoyl-CoA <=> trans-Oct-2-enoyl-CoA + H2O (R04746, EC 4.2.1.17). Catalysed by enoyl-CoA hydratase: Reut_A3010.
19) (S)-3-Hydroxyoctanoyl-CoA <=> 3-Oxooctanoyl-CoA. (S)-3-Hydroxyoctanoyl-CoA + NAD+ <=> 3-Oxooctanoyl-CoA + NADH + H+ (R04745, EC 1.1.1.35). Catalysed by 3-hydroxyacyl-CoA dehydrogenase: Reut_A0447, Reut_A1405, Reut_B3873, Reut_B4799.
20) 3-Oxooctanoyl-CoA <=> Hexanoyl-CoA + Acetyl-CoA. Hexanoyl-CoA + Acetyl-CoA <=> CoA + 3-Oxooctanoyl-CoA (R04747, EC 2.3.1.16). Catalysed by acetyl-CoA acyltransferase: Reut_A0448, Reut_A1407, Reut_A1565, Reut_A1572, Reut_A1669, Reut_B3611, Reut_C6062.
21) Hexanoyl-CoA => trans-Hex-2-enoyl-CoA. Hexanoyl-CoA + FAD <=> trans-Hex-2-enoyl-CoA + FADH2 (R04751, EC 1.3.8.1, 1.3.8.7, 1.3.8.8). Catalysed by butyryl-CoA dehydrogenase: Reut_A0140; acyl-CoA dehydrogenase: Reut_A1002, Reut_B3515, Reut_B3542, Reut_B3556, Reut_B4154, Reut_B4519, Reut_B4562, Reut_B4628, Reut_B5206, Reut_B5285, Reut_B5288, Reut_B5361, Reut_C6297, Reut_C6366; long-chain-acyl-CoA dehydrogenase: Reut_B3500, Reut_B3552, Reut_B4166, Reut_B4753.
22) trans-Hex-2-enoyl-CoA <=> (S)-Hydroxyhexanoyl-CoA. (S)-Hydroxyhexanoyl-CoA <=> trans-Hex-2-enoyl-CoA + H2O (R04749, EC 4.2.1.17). Catalysed by enoyl-CoA hydratase: Reut_A3010.
23) (S)-Hydroxyhexanoyl-CoA <=> 3-Oxohexanoyl-CoA. (S)-Hydroxyhexanoyl-CoA + NAD+ <=> 3-Oxohexanoyl-CoA + NADH + H+ (R04748, EC 1.1.1.35). Catalysed by 3-hydroxyacyl-CoA dehydrogenase: Reut_A0447, Reut_A1405, Reut_B3873, Reut_B4799.
24) 3-Oxohexanoyl-CoA <=> Butanoyl-CoA + Acetyl-CoA. Acetyl-CoA + Butanoyl-CoA <=> CoA + 3-Oxohexanoyl-CoA (R01177, EC 2.3.1.16, 2.3.1.9). Catalysed by acetyl-CoA C-acetyltransferase: Reut_A0138, Reut_A1348, Reut_A1353, Reut_B3829, Reut_B4152, Reut_B4561, Reut_B4565, Reut_B4738, Reut_B4787, Reut_C5943; acetyl-CoA acyltransferase: Reut_A0448, Reut_A1407, Reut_A1565, Reut_A1572, Reut_A1669, Reut_B3611, Reut_C6062.
25) Butanoyl-CoA <=> Crotonoyl-CoA. Butanoyl-CoA + FAD <=> FADH2 + Crotonoyl-CoA (R01175, EC 1.3.8.1, 1.3.8.7). Catalysed by butyryl-CoA dehydrogenase: Reut_A0140; acyl-CoA dehydrogenase: Reut_A1002, Reut_B3515, Reut_B3542, Reut_B3556, Reut_B4154, Reut_B4519, Reut_B4562, Reut_B4628, Reut_B5206, Reut_B5285, Reut_B5288, Reut_B5361, Reut_C6297, Reut_C6366.
26) Crotonoyl-CoA <=> (S)-3-Hydroxybutanoyl-CoA. (S)-3-Hydroxybutanoyl-CoA <=> Crotonoyl-CoA + H2O (R03026, EC 4.2.1.17). Catalysed by enoyl-CoA hydratase: Reut_A3010.
27) (S)-3-Hydroxybutanoyl-CoA <=> Acetoacetyl-CoA. (S)-3-Hydroxybutanoyl-CoA + NAD+ <=> Acetoacetyl-CoA + NADH + H+ (R01975, EC 1.1.1.35). Catalysed by 3-hydroxyacyl-CoA dehydrogenase: Reut_A0447, Reut_A1405, Reut_B3873, Reut_B4799.
28) Acetoacetyl-CoA <=> Acetyl-CoA. 2 Acetyl-CoA <=> CoA + Acetoacetyl-CoA (R00238, EC 2.3.1.16, 2.3.1.9). Catalysed by acetyl-CoA C-acetyltransferase: Reut_A0138, Reut_A1348, Reut_A1353, Reut_B3829, Reut_B4152, Reut_B4561, Reut_B4565, Reut_B4738, Reut_B4787, Reut_C5943; acetyl-CoA acyltransferase: Reut_A0448, Reut_A1407, Reut_A1565, Reut_A1572, Reut_A1669, Reut_B3611, Reut_C6062.

## Reaction sequence 3 (genes listed for only part of it)
1) Acetyl-CoA => Malonyl-CoA. ATP + Acetyl-CoA + HCO3- <=> ADP + Orthophosphate + Malonyl-CoA (R00742, EC 6.4.1.2). Catalysed by acetyl-CoA carboxylase, biotin carboxylase subunit: Reut_A2866; acetyl-CoA carboxylase carboxyl transferase subunit alpha: Reut_A1124; acetyl-CoA carboxylase carboxyl transferase subunit beta: Reut_A2303; acetyl-CoA carboxylase biotin carboxyl carrier protein: Reut_A2865; acetyl-CoA/propionyl-CoA/long-chain acyl-CoA carboxylase, biotin carboxylase, biotin carboxyl carrier protein: Reut_A2451.
2) Malonyl-CoA => Malonyl-[acyl-carrier protein]. Malonyl-CoA + Acyl-carrier protein <=> CoA + Malonyl-[acyl-carrier protein] (R01626, EC 2.3.1.39). Catalysed by [acyl-carrier-protein] S-malonyltransferase: Reut_A2264.
3) From the substrate of step 1: Acetyl-CoA => Acetyl-[acyl-carrier protein]. Reaction R01624. No gene is listed for this step.
4) Acetyl-[acyl-carrier protein] + Malonyl-[acyl-carrier protein] => Acetoacetyl-[acp]. Reaction R04355 (Reut_B3927, Reut_A2261), as in step 1 of reaction sequence 1.
- Alternative to steps 3-4: Acetyl-CoA + Malonyl-[acyl-carrier protein] => Acetoacetyl-[acp]. Acetyl-CoA + Malonyl-[acyl-carrier protein] <=> Acetoacetyl-[acp] + CoA + CO2 (R10707, EC 2.3.1.180). Catalysed by 3-oxoacyl-[acyl-carrier-protein] synthase III: Reut_A2265.

## Further reactions
- Hexadecanoic acid => Palmitoyl-CoA. ATP + Hexadecanoic acid + CoA <=> AMP + Palmitoyl-CoA + Diphosphate (R01280, EC 6.2.1.3). Catalysed by long-chain-fatty-acid---CoA ligase: Reut_A0260, Reut_A2994, Reut_A2996, Reut_A3057, Reut_B3536, Reut_B3549, Reut_B4155, Reut_B4758, Reut_C6065, Reut_C6175, Reut_C6185, Reut_D6480.
- Hexadecanoyl-[acp] => 3-Oxostearoyl-[acp]. Hexadecanoyl-[acp] + Malonyl-[acyl-carrier protein] <=> 3-Oxostearoyl-[acp] + Acyl-carrier protein + CO2 (R07762, EC 2.3.1.179, 2.3.1.41). Catalysed by 3-oxoacyl-[acyl-carrier-protein] synthase I: Reut_B3927; 3-oxoacyl-[acyl-carrier-protein] synthase II: Reut_A2261.
- 3-Oxostearoyl-[acp] => (3R)-3-Hydroxyoctadecanoyl-[acyl-carrier protein]. 3-Oxostearoyl-[acp] + NADPH + H+ <=> (3R)-3-Hydroxyoctadecanoyl-[acyl-carrier protein] + NADP+ (R07763, EC 1.1.1.100). Catalysed by 3-oxoacyl-[acyl-carrier protein] reductase: Reut_A1570, Reut_A1622, Reut_A2263, Reut_A2505, Reut_A2616, Reut_A2858, Reut_B3486, Reut_B3848, Reut_B3871, Reut_B3935, Reut_B4170, Reut_B4557, Reut_B4754, Reut_C6224, Reut_C6276, Reut_C6404.
- (3R)-3-Hydroxyoctadecanoyl-[acyl-carrier protein] => (2E)-Octadecenoyl-[acp]. (3R)-3-Hydroxyoctadecanoyl-[acyl-carrier protein] <=> (2E)-Octadecenoyl-[acp] + H2O (R07764, EC 2.3.1.-, 4.2.1.-). Catalysed by 3-hydroxyacyl-[acyl-carrier-protein] dehydratase: Reut_A1870.
- (2E)-Octadecenoyl-[acp] => Octadecanoyl-[acyl-carrier protein]. (2E)-Octadecenoyl-[acp] + NADH + H+ <=> Octadecanoyl-[acyl-carrier protein] + NAD+ (R07765, EC 1.3.1.9). Catalysed by enoyl-[acyl-carrier protein] reductase I: Reut_A0628, Reut_A2130.
- Links Stearoyl-CoA and Oleoyl-CoA. Stearoyl-CoA + 2 Ferrocytochrome b5 + Oxygen + 2 H+ <=> Oleoyl-CoA + 2 Ferricytochrome b5 + 2 H2O (R02222, EC 1.14.19.1). Catalysed by stearoyl-CoA desaturase (Delta-9 desaturase): Reut_A2738.

This pathway is Fatty acid metabolism - Cupriavidus pinatubonensis JMP134.
KEGG pathway reu01212
Class: Pathway map

## Modules complete in this genome
- beta-Oxidation, acyl-CoA synthesis (M00086)
- Fatty acid biosynthesis, initiation (M00082)
- Fatty acid biosynthesis, elongation (M00083)
- beta-Oxidation (M00087)
